Pathway: Metabolic pathways - Salmonella enterica subsp. enterica serovar Heidelberg 41578 (part 3 of 10)
KEGG pathway seeh01100
Organism: Salmonella enterica subsp. enterica serovar Heidelberg 41578 (Prokaryotes > Bacteria > Enterobacteria > Salmonella)
Projected from a reference pathway through KEGG orthologs, so not all of it need apply to this organism.

[Riboflavin biosynthesis, plants and bacteria, GTP => riboflavin/FMN/FAD (module M00125, complete in this genome)]
2) 2,5-Diamino-6-(5-phospho-D-ribosylamino)pyrimidin-4(3H)-one <=> 5-Amino-6-(5'-phosphoribosylamino)uracil. 2,5-Diamino-6-(5-phospho-D-ribosylamino)pyrimidin-4(3H)-one + H2O <=> 5-Amino-6-(5'-phosphoribosylamino)uracil + Ammonia (R03459, EC 3.5.4.26). Catalysed by diaminohydroxyphosphoribosylaminopyrimidine deaminase / 5-amino-6-(5-phosphoribosylamino)uracil reductase: ribD (SEEH1578_11510).
3) 5-Amino-6-(5'-phosphoribosylamino)uracil <=> 5-Amino-6-(5'-phospho-D-ribitylamino)uracil. 5-Amino-6-(5'-phospho-D-ribitylamino)uracil + NADP+ <=> 5-Amino-6-(5'-phosphoribosylamino)uracil + NADPH + H+ (R03458, EC 1.1.1.193). Catalysed by diaminohydroxyphosphoribosylaminopyrimidine deaminase / 5-amino-6-(5-phosphoribosylamino)uracil reductase: ribD.
4) 5-Amino-6-(5'-phospho-D-ribitylamino)uracil <=> 5-Amino-6-(1-D-ribitylamino)uracil. 5-Amino-6-(5'-phospho-D-ribitylamino)uracil + H2O <=> 5-Amino-6-(1-D-ribitylamino)uracil + Orthophosphate (R07280, EC 3.1.3.104). Catalysed by FMN hydrolase / 5-amino-6-(5-phospho-D-ribitylamino)uracil phosphatase: SEEH1578_13735; FMN hydrolase / 5-amino-6-(5-phospho-D-ribitylamino)uracil phosphatase: SEEH1578_05825.
5) New starting compound: D-Ribulose 5-phosphate <=> L-3,4-Dihydroxybutan-2-one 4-phosphate. D-Ribulose 5-phosphate <=> L-3,4-Dihydroxybutan-2-one 4-phosphate + Formate (R07281, EC 4.1.99.12). Catalysed by 3,4-dihydroxy 2-butanone 4-phosphate synthase: ribB (SEEH1578_02120).
6) 5-Amino-6-(1-D-ribitylamino)uracil + L-3,4-Dihydroxybutan-2-one 4-phosphate <=> 6,7-Dimethyl-8-(D-ribityl)lumazine. 5-Amino-6-(1-D-ribitylamino)uracil + L-3,4-Dihydroxybutan-2-one 4-phosphate <=> 6,7-Dimethyl-8-(D-ribityl)lumazine + 2 H2O + Orthophosphate (R04457, EC 2.5.1.78). Catalysed by 6,7-dimethyl-8-ribityllumazine synthase: SEEH1578_11515.
7) 6,7-Dimethyl-8-(D-ribityl)lumazine <=> Riboflavin. 2 6,7-Dimethyl-8-(D-ribityl)lumazine <=> Riboflavin + 5-Amino-6-(1-D-ribitylamino)uracil (R00066, EC 2.5.1.9). Catalysed by riboflavin synthase: SEEH1578_16355.
8) Riboflavin <=> FMN. ATP + Riboflavin <=> ADP + FMN (R00549, EC 2.7.1.26). Catalysed by riboflavin kinase / FMN adenylyltransferase: SEEH1578_09260.
9) FMN <=> FAD. ATP + FMN <=> Diphosphate + FAD (R00161, EC 2.7.7.2). Catalysed by riboflavin kinase / FMN adenylyltransferase: SEEH1578_09260.

[Ubiquinone biosynthesis, prokaryotes, chorismate (+ polyprenyl-PP) => ubiquinol (module M00117, complete in this genome)]
1) Chorismate <=> 4-Hydroxybenzoate. 4-Hydroxybenzoate + Pyruvate <=> Chorismate (R01302, EC 4.1.3.40). Catalysed by chorismate lyase: ubiC (SEEH1578_07335).
2) 4-Hydroxybenzoate + all-trans-Polyprenyl diphosphate <=> 4-Hydroxy-3-polyprenylbenzoate. all-trans-Polyprenyl diphosphate + 4-Hydroxybenzoate <=> 4-Hydroxy-3-polyprenylbenzoate + Diphosphate (R05000, EC 2.5.1.39). Catalysed by 4-hydroxybenzoate polyprenyltransferase: ubiA (SEEH1578_07340).
3) 4-Hydroxy-3-polyprenylbenzoate <=> 2-Polyprenylphenol. 2-Polyprenylphenol + CO2 <=> 4-Hydroxy-3-polyprenylbenzoate (R04985, EC 4.1.1.98). Catalysed by 4-hydroxy-3-polyprenylbenzoate decarboxylase: SEEH1578_05975; flavin prenyltransferase: SEEH1578_21055, SEEH1578_23415.
4) 2-Polyprenylphenol <=> 2-Polyprenyl-6-hydroxyphenol. 2-Polyprenylphenol + NADPH + H+ + Oxygen <=> 2-Polyprenyl-6-hydroxyphenol + NADP+ + H2O (R08768, EC 1.14.13.240). Catalysed by 2-polyprenylphenol 6-hydroxylase: SEEH1578_01400.
5) 2-Polyprenyl-6-hydroxyphenol <=> 2-Polyprenyl-6-methoxyphenol. 2-Polyprenyl-6-hydroxyphenol + S-Adenosyl-L-methionine <=> 2-Polyprenyl-6-methoxyphenol + S-Adenosyl-L-homocysteine (R08769, EC 2.1.1.222). Catalysed by 2-polyprenyl-6-hydroxyphenyl methylase / 3-demethylubiquinone-9 3-methyltransferase: SEEH1578_20655.
6) 2-Polyprenyl-6-methoxyphenol <=> 2-Methoxy-6-all-trans-polyprenyl-1,4-benzoquinol. 2-Polyprenyl-6-methoxyphenol + Oxygen <=> 2-Methoxy-6-all-trans-polyprenyl-1,4-benzoquinol + H2O (R12658, EC 1.14.13.-). Catalysed by 2-octaprenyl-6-methoxyphenol hydroxylase: SEEH1578_01405.
7) 2-Methoxy-6-all-trans-polyprenyl-1,4-benzoquinol <=> 5-Methoxy-2-methyl-3-(all-trans-polyprenyl)benzene-1,4-diol. S-Adenosyl-L-methionine + 2-Methoxy-6-all-trans-polyprenyl-1,4-benzoquinol <=> S-Adenosyl-L-homocysteine + 5-Methoxy-2-methyl-3-(all-trans-polyprenyl)benzene-1,4-diol (R09737, EC 2.1.1.201). Catalysed by demethylmenaquinone methyltransferase / 2-methoxy-6-polyprenyl-1,4-benzoquinol methylase: ubiE (SEEH1578_05935).
8) 5-Methoxy-2-methyl-3-(all-trans-polyprenyl)benzene-1,4-diol <=> 3-Demethylubiquinol. 5-Methoxy-2-methyl-3-(all-trans-polyprenyl)benzene-1,4-diol + Reduced acceptor + Oxygen <=> 3-Demethylubiquinol + Acceptor + H2O (R12067, EC 1.14.99.60). Catalysed by 3-demethoxyubiquinol 3-hydroxylase: ubiF (SEEH1578_12790).
9) 3-Demethylubiquinol <=> Ubiquinol. S-Adenosyl-L-methionine + 3-Demethylubiquinol <=> S-Adenosyl-L-homocysteine + Ubiquinol (R12657, EC 2.1.1.64). Catalysed by 2-polyprenyl-6-hydroxyphenyl methylase / 3-demethylubiquinone-9 3-methyltransferase: SEEH1578_20655.

[C5 isoprenoid biosynthesis, non-mevalonate pathway (module M00096, complete in this genome)]
1) D-Glyceraldehyde 3-phosphate + Pyruvate <=> 1-Deoxy-D-xylulose 5-phosphate. Pyruvate + D-Glyceraldehyde 3-phosphate <=> 1-Deoxy-D-xylulose 5-phosphate + CO2 (R05636, EC 2.2.1.7). Catalysed by 1-deoxy-D-xylulose-5-phosphate synthase: SEEH1578_11540.
2) 1-Deoxy-D-xylulose 5-phosphate <=> 2-C-Methyl-D-erythritol 4-phosphate. 2-C-Methyl-D-erythritol 4-phosphate + NADP+ <=> 1-Deoxy-D-xylulose 5-phosphate + NADPH + H+ (R05688, EC 1.1.1.267). Catalysed by 1-deoxy-D-xylulose-5-phosphate reductoisomerase: SEEH1578_10220.
3) 2-C-Methyl-D-erythritol 4-phosphate <=> 4-(Cytidine 5'-diphospho)-2-C-methyl-D-erythritol. 2-C-Methyl-D-erythritol 4-phosphate + CTP <=> 4-(Cytidine 5'-diphospho)-2-C-methyl-D-erythritol + Diphosphate (R05633, EC 2.7.7.60). Catalysed by 2-C-methyl-D-erythritol 4-phosphate cytidylyltransferase: ispD (SEEH1578_00655).
4) 4-(Cytidine 5'-diphospho)-2-C-methyl-D-erythritol <=> 2-Phospho-4-(cytidine 5'-diphospho)-2-C-methyl-D-erythritol. 4-(Cytidine 5'-diphospho)-2-C-methyl-D-erythritol + ATP <=> 2-Phospho-4-(cytidine 5'-diphospho)-2-C-methyl-D-erythritol + ADP (R05634, EC 2.7.1.148). Catalysed by 4-diphosphocytidyl-2-C-methyl-D-erythritol kinase: ipk (SEEH1578_18155).
5) 2-Phospho-4-(cytidine 5'-diphospho)-2-C-methyl-D-erythritol <=> 2-C-Methyl-D-erythritol 2,4-cyclodiphosphate. 2-Phospho-4-(cytidine 5'-diphospho)-2-C-methyl-D-erythritol <=> 2-C-Methyl-D-erythritol 2,4-cyclodiphosphate + CMP (R05637, EC 4.6.1.12). Catalysed by 2-C-methyl-D-erythritol 2,4-cyclodiphosphate synthase: ispF (SEEH1578_00650).
6) 2-C-Methyl-D-erythritol 2,4-cyclodiphosphate <=> 1-Hydroxy-2-methyl-2-butenyl 4-diphosphate. 2-C-Methyl-D-erythritol 2,4-cyclodiphosphate + 2 Reduced ferredoxin <=> 1-Hydroxy-2-methyl-2-butenyl 4-diphosphate + H2O + 2 Oxidized ferredoxin (R08689, EC 1.17.7.1). Catalysed by (E)-4-hydroxy-3-methylbut-2-enyl-diphosphate synthase: ispG (SEEH1578_21930). Alternatively: 1-Hydroxy-2-methyl-2-butenyl 4-diphosphate + H2O + Oxidized flavodoxin <=> 2-C-Methyl-D-erythritol 2,4-cyclodiphosphate + Reduced flavodoxin (R10859, EC 1.17.7.3). Catalysed by (E)-4-hydroxy-3-methylbut-2-enyl-diphosphate synthase: ispG.
7) 1-Hydroxy-2-methyl-2-butenyl 4-diphosphate <=> Isopentenyl diphosphate. 1-Hydroxy-2-methyl-2-butenyl 4-diphosphate + 2 Reduced ferredoxin + 2 H+ <=> Isopentenyl diphosphate + 2 Oxidized ferredoxin + H2O (R05884, EC 1.17.7.4). Catalysed by 4-hydroxy-3-methylbut-2-en-1-yl diphosphate reductase: ispH (SEEH1578_09280).
8) Isopentenyl diphosphate <=> Dimethylallyl diphosphate (R01123, EC 5.3.3.2). Catalysed by isopentenyl-diphosphate Delta-isomerase: SEEH1578_01305.

[Thiamine biosynthesis, prokaryotes, AIR (+ DXP/tyrosine) => TMP/TPP (module M00127, complete in this genome)]
1) Sulfur-carrier protein <=> Adenylyl-[sulfur-carrier protein]. Sulfur-carrier protein + ATP <=> Adenylyl-[sulfur-carrier protein] + Diphosphate (R07459, EC 2.7.7.73). Catalysed by sulfur carrier protein ThiS adenylyltransferase: SEEH1578_06990.
2) Adenylyl-[sulfur-carrier protein] <=> Thiocarboxy-[sulfur-carrier protein]. [Enzyme]-S-sulfanylcysteine + Adenylyl-[sulfur-carrier protein] + Reduced acceptor <=> AMP + Thiocarboxy-[sulfur-carrier protein] + [Enzyme]-cysteine + Acceptor (R07461, EC 2.8.1.4). Catalysed by tRNA uracil 4-sulfurtransferase: SEEH1578_11555.
3) New starting compound: L-Tyrosine <=> Iminoglycine. L-Tyrosine + S-Adenosyl-L-methionine + Reduced acceptor <=> Iminoglycine + 4-Cresol + 5'-Deoxyadenosine + L-Methionine + Acceptor (R10246, EC 4.1.99.19). Catalysed by 2-iminoacetate synthase: thiH (SEEH1578_06975).
4) 1-Deoxy-D-xylulose 5-phosphate + Iminoglycine + Thiocarboxy-[sulfur-carrier protein] <=> 2-[(2R,5Z)-2-Carboxy-4-methylthiazol-5(2H)-ylidene]ethyl phosphate. 1-Deoxy-D-xylulose 5-phosphate + Iminoglycine + Thiocarboxy-[sulfur-carrier protein] <=> 2-[(2R,5Z)-2-Carboxy-4-methylthiazol-5(2H)-ylidene]ethyl phosphate + Sulfur-carrier protein + 2 H2O (R10247, EC 2.8.1.10). Catalysed by thiazole synthase: thiG (SEEH1578_06980).
5) 2-[(2R,5Z)-2-Carboxy-4-methylthiazol-5(2H)-ylidene]ethyl phosphate <=> 2-(2-Carboxy-4-methylthiazol-5-yl)ethyl phosphate. Reaction R09977. No gene is listed for this step.
6) New starting compound: Aminoimidazole ribotide <=> 4-Amino-2-methyl-5-(phosphooxymethyl)pyrimidine. Aminoimidazole ribotide + S-Adenosyl-L-methionine <=> 4-Amino-2-methyl-5-(phosphooxymethyl)pyrimidine + 5'-Deoxyadenosine + L-Methionine + Formate + CO (R03472, EC 4.1.99.17). Catalysed by phosphomethylpyrimidine synthase: SEEH1578_07000.
7) 4-Amino-2-methyl-5-(phosphooxymethyl)pyrimidine <=> 4-Amino-5-hydroxymethyl-2-methylpyrimidine diphosphate. ATP + 4-Amino-2-methyl-5-(phosphooxymethyl)pyrimidine <=> ADP + 4-Amino-5-hydroxymethyl-2-methylpyrimidine diphosphate (R04509, EC 2.7.4.7). Catalysed by hydroxymethylpyrimidine/phosphomethylpyrimidine kinase: SEEH1578_20000.
8) 4-Amino-5-hydroxymethyl-2-methylpyrimidine diphosphate + 2-(2-Carboxy-4-methylthiazol-5-yl)ethyl phosphate <=> Thiamin monophosphate. 4-Amino-5-hydroxymethyl-2-methylpyrimidine diphosphate + 2-(2-Carboxy-4-methylthiazol-5-yl)ethyl phosphate <=> Thiamin monophosphate + Diphosphate + CO2 (R10712, EC 2.5.1.3). Catalysed by thiamine-phosphate pyrophosphorylase: SEEH1578_06995.
9) Thiamin monophosphate <=> Thiamin diphosphate. ATP + Thiamin monophosphate <=> ADP + Thiamin diphosphate (R00617, EC 2.7.4.16). Catalysed by thiamine-monophosphate kinase: SEEH1578_11525.

[Deoxyribonucleotide biosynthesis, ADP/GDP/CDP/UDP => dATP/dGTP/dCTP/dUTP (module M00053, complete in this genome)]
1) ADP <=> dADP. dADP + Thioredoxin disulfide + H2O <=> Thioredoxin + ADP (R02017, EC 1.17.4.1). Catalysed by ribonucleoside-diphosphate reductase alpha chain: SEEH1578_20660, SEEH1578_22850; ribonucleoside-diphosphate reductase beta chain: nrdB (SEEH1578_20665), nrdF (SEEH1578_22855).
2) dADP <=> dATP. ATP + dADP <=> ADP + dATP (R01137, EC 2.7.4.6). Catalysed by nucleoside-diphosphate kinase: ndk (SEEH1578_21945).
3) New starting compound: GDP <=> dGDP. dGDP + Thioredoxin disulfide + H2O <=> GDP + Thioredoxin (R02019, EC 1.17.4.1). Catalysed by ribonucleoside-diphosphate reductase alpha chain: SEEH1578_20660, SEEH1578_22850; ribonucleoside-diphosphate reductase beta chain: nrdB, nrdF.
4) dGDP <=> dGTP. ATP + dGDP <=> ADP + dGTP (R01857, EC 2.7.4.6). Catalysed by nucleoside-diphosphate kinase: ndk.
5) New starting compound: CDP <=> dCDP. dCDP + Thioredoxin disulfide + H2O <=> Thioredoxin + CDP (R02024, EC 1.17.4.1). Catalysed by ribonucleoside-diphosphate reductase alpha chain: SEEH1578_20660, SEEH1578_22850; ribonucleoside-diphosphate reductase beta chain: nrdB, nrdF.
6) dCDP <=> dCTP. ATP + dCDP <=> ADP + dCTP (R02326, EC 2.7.4.6). Catalysed by nucleoside-diphosphate kinase: ndk.
7) New starting compound: UDP <=> dUDP. dUDP + Thioredoxin disulfide + H2O <=> Thioredoxin + UDP (R02018, EC 1.17.4.1). Catalysed by ribonucleoside-diphosphate reductase alpha chain: SEEH1578_20660, SEEH1578_22850; ribonucleoside-diphosphate reductase beta chain: nrdB, nrdF.
8) dUDP <=> dUTP. ATP + dUDP <=> ADP + dUTP (R02331, EC 2.7.4.6). Catalysed by nucleoside-diphosphate kinase: ndk.

[Gluconeogenesis, oxaloacetate => fructose-6P (module M00003, complete in this genome)]
1) Oxaloacetate <=> Phosphoenolpyruvate. ATP + Oxaloacetate <=> ADP + Phosphoenolpyruvate + CO2 (R00341, EC 4.1.1.49). Catalysed by phosphoenolpyruvate carboxykinase (ATP): SEEH1578_03580.
2) Phosphoenolpyruvate <=> 2-Phospho-D-glycerate. Reaction R00658 (eno), as in step 9 of module M00001.
3) 2-Phospho-D-glycerate <=> 3-Phospho-D-glycerate. Reaction R01518 (gpmA, SEEH1578_04605, SEEH1578_08965), as in step 8 of module M00001.
4) 3-Phospho-D-glycerate <=> 3-Phospho-D-glyceroyl phosphate. Reaction R01512 (pgk), as in step 7 of module M00001.
5) 3-Phospho-D-glyceroyl phosphate <=> D-Glyceraldehyde 3-phosphate. Reaction R01061 (gapA), as in step 6 of module M00001.
6) D-Glyceraldehyde 3-phosphate <=> Glycerone phosphate. Reaction R01015 (tpiA), as in step 5 of module M00001.
7) Glycerone phosphate + D-Glyceraldehyde 3-phosphate <=> D-Fructose 1,6-bisphosphate. Reaction R01068 (SEEH1578_01460, SEEH1578_19975), as in step 4 of module M00001.
8) D-Fructose 1,6-bisphosphate <=> D-Fructose 6-phosphate. D-Fructose 1,6-bisphosphate + H2O <=> D-Fructose 6-phosphate + Orthophosphate (R00762, EC 3.1.3.11). Catalysed by fructose-1,6-bisphosphatase II: glpX (SEEH1578_06690); fructose-1,6-bisphosphatase I: SEEH1578_08240.

[Siroheme biosynthesis, glutamyl-tRNA => siroheme (module M00846, complete in this genome)]
1) L-Glutamyl-tRNA(Glu) <=> (S)-4-Amino-5-oxopentanoate. Reaction R04109 (hemA), as in step 2 of module M00121.
2) (S)-4-Amino-5-oxopentanoate <=> 5-Aminolevulinate. Reaction R02272 (SEEH1578_10130), as in step 3 of module M00121.
3) 5-Aminolevulinate <=> Porphobilinogen. Reaction R00036 (SEEH1578_11280), as in step 4 of module M00121.
4) Porphobilinogen <=> Hydroxymethylbilane. Reaction R00084 (hemC), as in step 5 of module M00121.
5) Hydroxymethylbilane <=> Uroporphyrinogen III. Reaction R03165 (hemD), as in step 6 of module M00121.
6) Uroporphyrinogen III <=> Precorrin 2. 2 S-Adenosyl-L-methionine + Uroporphyrinogen III <=> 2 S-Adenosyl-L-homocysteine + Precorrin 2 (R03194, EC 2.1.1.107). Catalysed by uroporphyrin-III C-methyltransferase / precorrin-2 dehydrogenase / sirohydrochlorin ferrochelatase: cysG (SEEH1578_03470); uroporphyrin-III C-methyltransferase: SEEH1578_05775.
7) Precorrin 2 <=> Sirohydrochlorin. Precorrin 2 + NAD+ <=> Sirohydrochlorin + NADH + H+ (R03947, EC 1.3.1.76). Catalysed by uroporphyrin-III C-methyltransferase / precorrin-2 dehydrogenase / sirohydrochlorin ferrochelatase: cysG.
8) Sirohydrochlorin <=> Siroheme. Siroheme + 2 H+ <=> Fe2+ + Sirohydrochlorin (R02864, EC 4.99.1.4). Catalysed by uroporphyrin-III C-methyltransferase / precorrin-2 dehydrogenase / sirohydrochlorin ferrochelatase: cysG.

[Ubiquinone biosynthesis, O2-independent, prokaryotes, chorismate (+ polyprenyl-PP) => ubiquinol (module M00989, complete in this genome)]
1) Chorismate <=> 4-Hydroxybenzoate. Reaction R01302 (ubiC), as in step 1 of module M00117.
2) 4-Hydroxybenzoate + all-trans-Polyprenyl diphosphate <=> 4-Hydroxy-3-polyprenylbenzoate. Reaction R05000 (ubiA), as in step 2 of module M00117.
3) 4-Hydroxy-3-polyprenylbenzoate <=> 2-Polyprenylphenol. Reaction R04985 (SEEH1578_05975, SEEH1578_21055, SEEH1578_23415), as in step 3 of module M00117.
4) 2-Polyprenylphenol <=> 2-Polyprenyl-6-hydroxyphenol. 2-Polyprenylphenol + Prephenate + Acceptor <=> 2-Polyprenyl-6-hydroxyphenol + Phenylpyruvate + CO2 + Reduced acceptor (R13439, EC 1.97.1.15). Catalysed by 2-(all-trans-polyprenyl)phenol 6-hydroxylase (prephenate) UbiU: SEEH1578_02490; 2-(all-trans-polyprenyl)phenol 6-hydroxylase (prephenate) UbiV: SEEH1578_02495.
5) 2-Polyprenyl-6-hydroxyphenol <=> 2-Polyprenyl-6-methoxyphenol. Reaction R08769 (SEEH1578_20655), as in step 5 of module M00117.
6) 2-Polyprenyl-6-methoxyphenol <=> 2-Methoxy-6-all-trans-polyprenyl-1,4-benzoquinol. 2-Polyprenyl-6-methoxyphenol + Prephenate + Acceptor <=> 2-Methoxy-6-all-trans-polyprenyl-1,4-benzoquinol + Phenylpyruvate + CO2 + Reduced acceptor (R13440, EC 1.97.1.15). Catalysed by 2-(all-trans-polyprenyl)phenol 6-hydroxylase (prephenate) UbiU: SEEH1578_02490; 2-(all-trans-polyprenyl)phenol 6-hydroxylase (prephenate) UbiV: SEEH1578_02495.
7) 2-Methoxy-6-all-trans-polyprenyl-1,4-benzoquinol <=> 5-Methoxy-2-methyl-3-(all-trans-polyprenyl)benzene-1,4-diol. Reaction R09737 (ubiE), as in step 7 of module M00117.
8) 5-Methoxy-2-methyl-3-(all-trans-polyprenyl)benzene-1,4-diol <=> 3-Demethylubiquinol. 5-Methoxy-2-methyl-3-(all-trans-polyprenyl)benzene-1,4-diol + Prephenate + Acceptor <=> 3-Demethylubiquinol + Phenylpyruvate + CO2 + Reduced acceptor (R13441, EC 1.97.1.15). Catalysed by 2-(all-trans-polyprenyl)phenol 6-hydroxylase (prephenate) UbiU: SEEH1578_02490; 2-(all-trans-polyprenyl)phenol 6-hydroxylase (prephenate) UbiV: SEEH1578_02495.
9) 3-Demethylubiquinol <=> Ubiquinol. Reaction R12657 (SEEH1578_20655), as in step 9 of module M00117.

[PreQ1 biosynthesis, GTP => 7-Aminomethyl-7-deazaguanine (module M00988, complete in this genome)]
1) GTP <=> Formamidopyrimidine nucleoside triphosphate. Reaction R00428 (folE), as in step 1 of module M00126.
2) Formamidopyrimidine nucleoside triphosphate <=> 2,5-Diaminopyrimidine nucleoside triphosphate. Reaction R05046 (folE), as in step 2 of module M00126.
3) 2,5-Diaminopyrimidine nucleoside triphosphate <=> 2,5-Diamino-6-(5'-triphosphoryl-3',4'-trihydroxy-2'-oxopentyl)-amino-4-oxopyrimidine. Reaction R05048 (folE), as in step 3 of module M00126.
4) 2,5-Diamino-6-(5'-triphosphoryl-3',4'-trihydroxy-2'-oxopentyl)-amino-4-oxopyrimidine <=> 7,8-Dihydroneopterin 3'-triphosphate. Reaction R04639 (folE), as in step 4 of module M00126.
5) 7,8-Dihydroneopterin 3'-triphosphate <=> 6-Carboxy-5,6,7,8-tetrahydropterin. 7,8-Dihydroneopterin 3'-triphosphate + H2O <=> 6-Carboxy-5,6,7,8-tetrahydropterin + Acetaldehyde + Triphosphate (R09959, EC 4.1.2.50). Catalysed by 6-pyruvoyltetrahydropterin/6-carboxytetrahydropterin synthase: SEEH1578_00750.
6) 6-Carboxy-5,6,7,8-tetrahydropterin <=> 7-Carboxy-7-carbaguanine. 6-Carboxy-5,6,7,8-tetrahydropterin <=> 7-Carboxy-7-carbaguanine + Ammonia (R10002, EC 4.3.99.3). Catalysed by 7-carboxy-7-deazaguanine synthase: SEEH1578_00765.
7) 7-Carboxy-7-carbaguanine <=> 7-Cyano-7-carbaguanine. 2 ATP + Ammonia + 7-Carboxy-7-carbaguanine <=> 2 AMP + 2 Diphosphate + 7-Cyano-7-carbaguanine (R09978, EC 6.3.4.20). Catalysed by 7-cyano-7-deazaguanine synthase: SEEH1578_11705.
8) 7-Cyano-7-carbaguanine <=> 7-Aminomethyl-7-carbaguanine. 7-Aminomethyl-7-carbaguanine + 2 NADP+ <=> 7-Cyano-7-carbaguanine + 2 NADPH + 2 H+ (R07605, EC 1.7.1.13). Catalysed by 7-cyano-7-deazaguanine reductase: queF (SEEH1578_00895).

[Shikimate pathway, phosphoenolpyruvate + erythrose-4P => chorismate (module M00022, complete in this genome)]
1) Phosphoenolpyruvate + D-Erythrose 4-phosphate <=> 2-Dehydro-3-deoxy-D-arabino-heptonate 7-phosphate. Phosphoenolpyruvate + D-Erythrose 4-phosphate + H2O <=> 2-Dehydro-3-deoxy-D-arabino-heptonate 7-phosphate + Orthophosphate (R01826, EC 2.5.1.54). Catalysed by 3-deoxy-7-phosphoheptulonate synthase: SEEH1578_13185, SEEH1578_15960, SEEH1578_22380.
2) 2-Dehydro-3-deoxy-D-arabino-heptonate 7-phosphate <=> 3-Dehydroquinate. 2-Dehydro-3-deoxy-D-arabino-heptonate 7-phosphate <=> 3-Dehydroquinate + Orthophosphate (R03083, EC 4.2.3.4). Catalysed by 3-dehydroquinate synthase: aroB (SEEH1578_03510).
3) 3-Dehydroquinate <=> 3-Dehydroshikimate. 3-Dehydroquinate <=> 3-Dehydroshikimate + H2O (R03084, EC 4.2.1.10). Catalysed by 3-dehydroquinate dehydratase I: aroD (SEEH1578_16020).
4) 3-Dehydroshikimate <=> Shikimate. Shikimate + NADP+ <=> 3-Dehydroshikimate + NADPH + H+ (R02413, EC 1.1.1.25, 1.1.1.282). Catalysed by shikimate dehydrogenase: aroE (SEEH1578_03080), SEEH1578_05450; quinate/shikimate dehydrogenase: SEEH1578_16025.
5) Shikimate <=> Shikimate 3-phosphate. ATP + Shikimate <=> ADP + Shikimate 3-phosphate (R02412, EC 2.7.1.71). Catalysed by shikimate kinase: aroK (SEEH1578_03515), aroL (SEEH1578_11360).
6) Shikimate 3-phosphate <=> 5-O-(1-Carboxyvinyl)-3-phosphoshikimate. Phosphoenolpyruvate + Shikimate 3-phosphate <=> Orthophosphate + 5-O-(1-Carboxyvinyl)-3-phosphoshikimate (R03460, EC 2.5.1.19). Catalysed by 3-phosphoshikimate 1-carboxyvinyltransferase: SEEH1578_14090.
7) 5-O-(1-Carboxyvinyl)-3-phosphoshikimate <=> Chorismate. 5-O-(1-Carboxyvinyl)-3-phosphoshikimate <=> Chorismate + Orthophosphate (R01714, EC 4.2.3.5). Catalysed by chorismate synthase: SEEH1578_21195.

[Pyridoxal phosphate biosynthesis, erythrose-4P => pyridoxal-P (module M00124, complete in this genome)]
1) D-Erythrose 4-phosphate <=> 4-Phospho-D-erythronate. D-Erythrose 4-phosphate + NAD+ + H2O <=> 4-Phospho-D-erythronate + NADH + H+ (R01825, EC 1.2.1.72). Catalysed by D-erythrose 4-phosphate dehydrogenase: SEEH1578_01470.
2) 4-Phospho-D-erythronate <=> 2-Oxo-3-hydroxy-4-phosphobutanoate. 4-Phospho-D-erythronate + NAD+ <=> 2-Oxo-3-hydroxy-4-phosphobutanoate + NADH + H+ (R04210, EC 1.1.1.290). Catalysed by erythronate-4-phosphate dehydrogenase: SEEH1578_21125.
3) 2-Oxo-3-hydroxy-4-phosphobutanoate <=> O-Phospho-4-hydroxy-L-threonine. O-Phospho-4-hydroxy-L-threonine + 2-Oxoglutarate <=> 2-Oxo-3-hydroxy-4-phosphobutanoate + L-Glutamate (R05085, EC 2.6.1.52). Catalysed by phosphoserine aminotransferase: SEEH1578_14085.
4) O-Phospho-4-hydroxy-L-threonine <=> 2-Amino-3-oxo-4-phosphonooxybutyrate. O-Phospho-4-hydroxy-L-threonine + NAD+ <=> 2-Amino-3-oxo-4-phosphonooxybutyrate + NADH + H+ (R05681, EC 1.1.1.262). Catalysed by 4-hydroxythreonine-4-phosphate dehydrogenase: pdxA (SEEH1578_09485).
5) 2-Amino-3-oxo-4-phosphonooxybutyrate <=> 3-Amino-2-oxopropyl phosphate. 2-Amino-3-oxo-4-phosphonooxybutyrate <=> 3-Amino-2-oxopropyl phosphate + CO2 (R07406, EC 1.1.1.262). Catalysed by 4-hydroxythreonine-4-phosphate dehydrogenase: pdxA.
6) 3-Amino-2-oxopropyl phosphate <=> Pyridoxine phosphate. 3-Amino-2-oxopropyl phosphate + 1-Deoxy-D-xylulose 5-phosphate <=> Pyridoxine phosphate + Orthophosphate + 2 H2O (R05838, EC 2.6.99.2). Catalysed by pyridoxine 5-phosphate synthase: SEEH1578_22215.
7) Pyridoxine phosphate <=> Pyridoxal phosphate. Pyridoxine phosphate + Oxygen <=> Hydrogen peroxide + Pyridoxal phosphate (R00278, EC 1.4.3.5). Catalysed by pyridoxamine 5'-phosphate oxidase: SEEH1578_16470.

[Lysine degradation, bacteria, L-lysine => succinate (module M00956, complete in this genome)]
1) L-Lysine <=> Cadaverine. L-Lysine <=> Cadaverine + CO2 (R00462, EC 4.1.1.18). Catalysed by lysine decarboxylase: SEEH1578_10290, SEEH1578_22120.
2) Cadaverine <=> 5-Aminopentanal. Cadaverine + 2-Oxoglutarate <=> 5-Aminopentanal + L-Glutamate (R12214, EC 2.6.1.82). Catalysed by putrescine aminotransferase: SEEH1578_02230.
3) 5-Aminopentanal <=> 5-Aminopentanoate. 5-Aminopentanal + NAD+ + H2O <=> 5-Aminopentanoate + NADH + H+ (R12215, EC 1.2.1.19). Catalysed by aminobutyraldehyde dehydrogenase: SEEH1578_17235.
4) 5-Aminopentanoate <=> 5-Oxopentanoate. 5-Aminopentanoate + 2-Oxoglutarate <=> 5-Oxopentanoate + L-Glutamate (R02274, EC 2.6.1.48). Catalysed by 4-aminobutyrate aminotransferase / (S)-3-amino-2-methylpropionate transaminase / 5-aminovalerate transaminase: SEEH1578_22770.
5) 5-Oxopentanoate <=> Glutarate. 5-Oxopentanoate + NAD+ + H2O <=> Glutarate + NADH + H+ (R02401, EC 1.2.1.20). Catalysed by succinate-semialdehyde dehydrogenase / glutarate-semialdehyde dehydrogenase: SEEH1578_08655, gabD (SEEH1578_22765).
6) Glutarate + 2-Oxoglutarate <=> (S)-2-Hydroxyglutarate + Succinate. Glutarate + 2-Oxoglutarate + Oxygen <=> (S)-2-Hydroxyglutarate + Succinate + CO2 (R12216, EC 1.14.11.64). Catalysed by glutarate dioxygenase: SEEH1578_22755.
7) (S)-2-Hydroxyglutarate <=> 2-Oxoglutarate. (S)-2-Hydroxyglutarate + Quinone <=> 2-Oxoglutarate + Hydroquinone (R12217, EC 1.1.5.13). Catalysed by (S)-2-hydroxyglutarate dehydrogenase: SEEH1578_22760.

[UDP-MurNAc biosynthesis, Fru-6P => UDP-MurNAc (module M00995, complete in this genome)]
1) D-Fructose 6-phosphate <=> D-Glucosamine 6-phosphate. L-Glutamine + D-Fructose 6-phosphate <=> L-Glutamate + D-Glucosamine 6-phosphate (R00768, EC 2.6.1.16). Catalysed by glutamine---fructose-6-phosphate transaminase (isomerizing): SEEH1578_05460.
2) D-Glucosamine 6-phosphate <=> alpha-D-Glucosamine 1-phosphate. alpha-D-Glucosamine 1-phosphate <=> D-Glucosamine 6-phosphate (R02060, EC 5.4.2.10). Catalysed by phosphoglucosamine mutase: glmM (SEEH1578_02570).
3) alpha-D-Glucosamine 1-phosphate <=> N-Acetyl-alpha-D-glucosamine 1-phosphate. Acetyl-CoA + alpha-D-Glucosamine 1-phosphate <=> CoA + N-Acetyl-alpha-D-glucosamine 1-phosphate (R05332, EC 2.3.1.157). Catalysed by bifunctional UDP-N-acetylglucosamine pyrophosphorylase / glucosamine-1-phosphate N-acetyltransferase: glmU (SEEH1578_05465).
4) N-Acetyl-alpha-D-glucosamine 1-phosphate <=> UDP-N-acetyl-alpha-D-glucosamine. UTP + N-Acetyl-alpha-D-glucosamine 1-phosphate <=> Diphosphate + UDP-N-acetyl-alpha-D-glucosamine (R00416, EC 2.7.7.23). Catalysed by bifunctional UDP-N-acetylglucosamine pyrophosphorylase / glucosamine-1-phosphate N-acetyltransferase: glmU.
5) UDP-N-acetyl-alpha-D-glucosamine <=> UDP-N-acetyl-3-(1-carboxyvinyl)-D-glucosamine. Phosphoenolpyruvate + UDP-N-acetyl-alpha-D-glucosamine <=> UDP-N-acetyl-3-(1-carboxyvinyl)-D-glucosamine + Orthophosphate (R00660, EC 2.5.1.7). Catalysed by UDP-N-acetylglucosamine 1-carboxyvinyltransferase: SEEH1578_02640.
6) UDP-N-acetyl-3-(1-carboxyvinyl)-D-glucosamine <=> UDP-N-acetylmuramate. UDP-N-acetylmuramate + NAD+ <=> UDP-N-acetyl-3-(1-carboxyvinyl)-D-glucosamine + NADH + H+ (R03191, EC 1.3.1.98). Catalysed by UDP-N-acetylmuramate dehydrogenase: murB (SEEH1578_06900). Alternatively: UDP-N-acetylmuramate + NADP+ <=> UDP-N-acetyl-3-(1-carboxyvinyl)-D-glucosamine + NADPH + H+ (R03192, EC 1.3.1.98). Catalysed by UDP-N-acetylmuramate dehydrogenase: murB.

[Methylcitrate cycle (module M00982, complete in this genome)]
1) Oxaloacetate + Propanoyl-CoA <=> 2-Methylcitrate. 2-Methylcitrate + CoA <=> Propanoyl-CoA + Oxaloacetate + H2O (R00931, EC 2.3.3.5). Catalysed by 2-methylcitrate synthase: SEEH1578_11265.
2) 2-Methylcitrate <=> 2-Methyl-trans-aconitate. Reaction R11263. No gene is listed for this step.
3) 2-Methyl-trans-aconitate <=> (Z)-But-2-ene-1,2,3-tricarboxylate. Reaction R11264. No gene is listed for this step.
  Alternative to steps 2-3: 2-Methylcitrate <=> (Z)-But-2-ene-1,2,3-tricarboxylate. 2-Methylcitrate <=> (Z)-But-2-ene-1,2,3-tricarboxylate + H2O (R04424, EC 4.2.1.79). Catalysed by 2-methylcitrate dehydratase: prpD (SEEH1578_11270).
4) (Z)-But-2-ene-1,2,3-tricarboxylate <=> (2S,3R)-3-Hydroxybutane-1,2,3-tricarboxylate. (2S,3R)-3-Hydroxybutane-1,2,3-tricarboxylate <=> (Z)-But-2-ene-1,2,3-tricarboxylate + H2O (R04425, EC 4.2.1.99). Catalysed by aconitate hydratase 2 / 2-methylisocitrate dehydratase: SEEH1578_09830; aconitate hydratase A / 2-methylisocitrate dehydratase: SEEH1578_17825.
5) (2S,3R)-3-Hydroxybutane-1,2,3-tricarboxylate <=> Succinate. (2S,3R)-3-Hydroxybutane-1,2,3-tricarboxylate <=> Pyruvate + Succinate (R00409, EC 4.1.3.30). Catalysed by isocitrate/methylisocitrate lyase: SEEH1578_07080; methylisocitrate lyase: prpB (SEEH1578_11260).
6) Succinate <=> Fumarate. Reaction R02164 (sdhA, sdhB, sdhC, sdhD, SEEH1578_07900, SEEH1578_07895, SEEH1578_07890, SEEH1578_07885), as in step 8 of module M00009.
7) Fumarate <=> (S)-Malate. Reaction R01082 (SEEH1578_16175, SEEH1578_07680, SEEH1578_16560, SEEH1578_13195, SEEH1578_13190, fumC), as in step 9 of module M00009.
8) (S)-Malate <=> Oxaloacetate. Reaction R00342 (SEEH1578_02895), as in step 10 of module M00009.

[Tryptophan biosynthesis, chorismate => tryptophan (module M00023, complete in this genome)]
1) Chorismate <=> Anthranilate. Chorismate + Ammonia <=> Anthranilate + Pyruvate + H2O (R00985, EC 4.1.3.27). Catalysed by anthranilate synthase component I: SEEH1578_17885; anthranilate synthase/phosphoribosyltransferase: SEEH1578_17890. Alternatively: Chorismate + L-Glutamine <=> Anthranilate + Pyruvate + L-Glutamate (R00986, EC 4.1.3.27). Catalysed by anthranilate synthase component I: SEEH1578_17885; anthranilate synthase/phosphoribosyltransferase: SEEH1578_17890.
2) Anthranilate <=> N-(5-Phospho-D-ribosyl)anthranilate. N-(5-Phospho-D-ribosyl)anthranilate + Diphosphate <=> Anthranilate + 5-Phospho-alpha-D-ribose 1-diphosphate (R01073, EC 2.4.2.18). Catalysed by anthranilate synthase/phosphoribosyltransferase: SEEH1578_17890.
3) N-(5-Phospho-D-ribosyl)anthranilate <=> 1-(2-Carboxyphenylamino)-1-deoxy-D-ribulose 5-phosphate (R03509, EC 5.3.1.24). Catalysed by indole-3-glycerol phosphate synthase / phosphoribosylanthranilate isomerase: SEEH1578_17895.
